acetylene degradation in Serinicoccus marinus
Subsystem of Serinicoccus-marinus (paromita98/RECONSTRUCTION-OF-GENOME-SCALE-METABOLIC-MODEL), a genome-scale metabolic model of Serinicoccus marinus. It holds 22 reactions and 4 genes.

reaction | equation | compartment | EC | gene rule | PMID
ATP:acetate phosphotransferase | ATP + Acetate <-> ADP + Acetylphosphate | cytosol | 2.7.2.1 | NZ_CP043808_1_1576087_1575014 | -
acetyl-CoA:phosphate acetyltransferase | Phosphate + Acetyl-CoA <-> CoA + Acetylphosphate | cytosol | 2.3.1.8 | NZ_CP043808_1_1578219_1576183 | -
Ethanol:NAD+ oxidoreductase | NAD + Ethanol <-> H+ + NADH + Acetaldehyde | cytosol | 1.1.1.1 | - | -
acetaldehyde:NAD+ oxidoreductase (CoA-acetylating) | NAD + CoA + Acetaldehyde <-> H+ + NADH + Acetyl-CoA | cytosol | 1.2.1.10 | - | -
Glycerol:NAD+ oxidoreductase | NAD + Glycerol <-> H+ + NADH + D-Glyceraldehyde | cytosol | 1.1.1.21, 1.1.1.139 | NZ_CP043808_1_1669640_1670455 or NZ_CP043808_1_2818949_2818134 | -
butanal:NAD+ oxidoreductase (CoA-acylating) | NAD + CoA + Butanal <-> H+ + NADH + Butyryl-CoA | cytosol | 1.2.1.10 | - | -
Retinol:NAD+ oxidoreductase | NAD + Retinol <-> H+ + NADH + Retinal | cytosol | 1.1.1.1 | - | -
Propane-1,3-diol:NAD+ 1-oxidoreductase | H+ + NADH + Propanal <-> NAD + Optal | cytosol | 1.1.1.1 | - | -
Phenylethylalcohol:NAD+ oxidoreductase | NAD + 2-phenylethanol <-> H+ + NADH + alpha-Tolualdehyde | cytosol | 1.1.1.1 | - | -
4-Hydroxyphenylethanol:NAD+ oxidoreductase | NAD + Tyrosol <-> H+ + NADH + 4-Hydroxyphenylacetaldehyde | cytosol | 1.1.1.1 | - | -
rxn03282 | NAD + 5beta-Cholestane-3alpha,7alpha,26-triol <-> H+ + NADH + 3alpha,7alpha-Dihydroxy-5beta-cholestan-26-al | cytosol | 1.1.1.1 | - | -
3,4-Dihydroxyphenylethyleneglycol:NAD+ oxidoreductase | NAD + 3,4-Dihydroxyphenylethyleneglycol <-> H+ + NADH + 3,4-Dihydroxymandelaldehyde | cytosol | 1.1.1.1 | - | -
acetaldehyde hydro-lyase | H2O + Ethyne -> Acetaldehyde | cytosol | 4.2.1.112 | - | -
3-Methylbutanol:NAD(P) oxidoreductase | NAD + Isoamyl alcohol <-> H+ + NADH + 3-Methylbutanal | cytosol | 1.1.1.1 | - | -
1-hydroxymethylnaphthalene:NAD+ oxidoreductase | NAD + 1-Naphthalenemethanol <-> H+ + NADH + 1-Naphthaldehyde | cytosol | 1.1.1.1 | - | -
(2-naphthyl)methanol:NAD+ oxidoreductase | NAD + (2-Naphthyl)methanol <-> H+ + NADH + 2-Naphthaldehyde | cytosol | 1.1.1.1 | - | -
Trichloroethanol:NAD+ oxidoreductase | H+ + NADH + Chloral hydrate -> H2O + NAD + Trichloroethanol | cytosol | 1.1.1.1 | - | -
alcophosphamide:NAD+ oxidoreductase | H+ + NADH + Aldophosphamide <-> NAD + Alcophosphamide | cytosol | 1.1.1.1 | - | -
2-phenyl-1,3-propanediol monocarbamate:NAD+ oxidoreductase | NAD + 2-Phenyl-1,3-propanediol monocarbamate <-> H+ + NADH + 3-Carbamoyl-2-phenylpropionaldehyde | cytosol | 1.1.1.1 | - | -
4-hydroxy-5-phenyltetrahydro-1,3-oxazin-2-one:NAD+ oxidoreductase | NAD + 4-Hydroxy-5-phenyltetrahydro-1,3-oxazin-2-one <-> H+ + NADH + 5-Phenyl-1,3-oxazinane-2,4-dione | cytosol | 1.1.1.1 | - | -
trans-3-Chloro-2-propene-1-ol:NAD+ oxidoreductase | NAD + trans-3-Chloro-2-propene-1-ol <-> H+ + NADH + 3-Chloroallyl aldehyde | cytosol | 1.1.1.1 | - | -
cis-3-Chloro-2-propene-1-ol:NAD+ oxidoreductase | NAD + cis-3-Chloro-2-propene-1-ol <-> H+ + NADH + cis-3-Chloroallyl aldehyde | cytosol | 1.1.1.1 | - | -